Vitamin B12 metabolism in Homo sapiens
Subsystem of blankName (saracardoso/Metabolic_Models), a genome-scale metabolic model of Homo sapiens. It holds 3 reactions and 2 genes.

- 2 aquacob(III)alamin + NADH => 2 cob(II)alamin + H+ + 2 H2O + NAD+ in the cytosol. MAR08613, no gene assigned.
- cob(II)alamin + NADH <=> cob(I)alamin + H+ + NAD+ in the mitochondria. MAR08615 (EC 2.5.1.17), encoded by MMAB or MMAA.
- ATP + cob(I)alamin + H+ <=> cobamide-coenzyme + triphosphate in the mitochondria. MAR08616 (EC 2.5.1.17), encoded by MMAB or MMAA.